One subsystem of Path2Models BMID000000140777, a genome-scale metabolic model of Mycobacterium bovis (strain ATCC BAA-935 / AF2122/97): 22 reactions and 15 genes.
The model assigns no subsystems; reactions are grouped by the KEGG pathway of their KEGG reaction, so a group may be only a fragment of its pathway. Arrows are two-way because the pipeline did not curate directions.

reaction | equation | compartment | EC | gene rule | PMID
5,10-methylenetetrahydrofolate,NADPH:dUMP C-methyltransferase | H(+) + (6R)-5,10-methylenetetrahydrofolate + dUMP + NADPH <-> dTMP + NADP(+) + (6S)-5,6,7,8-tetrahydrofolate | intracellular | 2.1.1.148 | Mb2775c | -
5,10-Methylenetetrahydrofolate:dUMP C-methyltransferase | (6R)-5,10-methylenetetrahydrofolate + dUMP <-> dTMP + dihydrofolate(2-) | intracellular | 2.1.1.45 | Mb2786c | -
5,6,7,8-tetrahydrofolate:NAD+ oxidoreductase | H(+) + NADH(2-) + dihydrofolate(2-) <-> (6S)-5,6,7,8-tetrahydrofolate + NAD(+) | intracellular | 1.5.1.3 | Mb2785c | -
dihydrofolate:NAD+ oxidoreductase | H(+) + NADH(2-) + folate <-> dihydrofolate(2-) + NAD(+) | intracellular | 1.5.1.3 | Mb2785c | -
5,6,7,8-tetrahydrofolate:NADP+ oxidoreductase | H(+) + dihydrofolate(2-) + NADPH <-> NADP(+) + (6S)-5,6,7,8-tetrahydrofolate | intracellular | 1.5.1.3 | Mb2785c | -
dihydrofolate:NADP+ oxidoreductase | H(+) + NADPH + folate <-> dihydrofolate(2-) + NADP(+) | intracellular | 1.5.1.3 | Mb2785c | -
5,10-methylenetetrahydrofolate:NADP+ oxidoreductase | (6R)-5,10-methylenetetrahydrofolate + NADP(+) <-> (6R)-5,10-methenyltetrahydrofolate + NADPH | intracellular | 1.5.1.5 | Mb3391c | -
R04326 | H2O + N(1)-(5-phospho-D-ribosyl)glycinamide(1-) + (6R)-5,10-methenyltetrahydrofolate <-> 2 H(+) + N(2)-formyl-N(1)-(5-phospho-D-ribosyl)glycinamide(2-) + (6S)-5,6,7,8-tetrahydrofolate | intracellular | 2.1.2.2 | Mb0395 or Mb0981 | -
10-Formyltetrahydrofolate:5'-phosphoribosylglycinamide formyltransferase | H(+) + N(2)-formyl-N(1)-(5-phospho-D-ribosyl)glycinamide(2-) + (6S)-5,6,7,8-tetrahydrofolate <-> 10-formyltetrahydrofolate(2-) + N(1)-(5-phospho-D-ribosyl)glycinamide(1-) | intracellular | 2.1.2.2 | Mb0395 or Mb0981 or Mb0982 | -
10-Formyltetrahydrofolate:5'-phosphoribosyl-5-amino-4-imidazolecarboxamide formyltransferase | 10-formyltetrahydrofolate(2-) + 5-amino-1-(5-phospho-D-ribosyl)imidazole-4-carboxamide(2-) <-> 5-formamido-1-(5-phospho-D-ribosyl)imidazole-4-carboxamide(2-) + (6S)-5,6,7,8-tetrahydrofolate | intracellular | 2.1.2.3 | Mb0982 or Mb0395 or Mb0981 | -
5,10-Methylenetetrahydrofolate:glycine hydroxymethyltransferase | (6R)-5,10-methylenetetrahydrofolate + H2O + glycine <-> L-serine + (6S)-5,6,7,8-tetrahydrofolate | intracellular | 2.1.2.1 | Mb0071c or Mb1123 or Mb2234c | -
S-aminomethyldihydrolipoylprotein:(6S)-tetrahydrofolate aminomethyltransferase (ammonia-forming) | NH4(+) + dihydrolipoylprotein + (6R)-5,10-methylenetetrahydrofolate <-> (6S)-5,6,7,8-tetrahydrofolate + S(8)-aminomethyldihydrolipoylprotein | intracellular | 2.1.2.10 | Mb2234c or Mb0071c or Mb1123 | -
5-Methyltetrahydrofolate:L-homocysteine S-methyltransferase | L-methionine zwitterion + (6S)-5,6,7,8-tetrahydrofolate <-> homocysteine zwitterion + 5-methyltetrahydrofolate(2-) | intracellular | 2.1.1.13, 2.1.1.14 | Mb2148c or Mb1164c or Mb2485 | -
10-Formyltetrahydrofolate amidohydrolase | H2O + 10-formyltetrahydrofolate(2-) <-> H(+) + formate + (6S)-5,6,7,8-tetrahydrofolate | intracellular | 3.5.1.10 | Mb2988 | -
Formate:tetrahydrofolate ligase (ADP-forming) | ATP + formate + (6S)-5,6,7,8-tetrahydrofolate <-> 10-formyltetrahydrofolate(2-) + ADP + phosphate | intracellular | 3.5.4.9, 6.3.4.3 | Mb0395 or Mb0981 or Mb0982 | -
5,10-Methenyltetrahydrofolate 5-hydrolase (decyclizing) | H2O + (6R)-5,10-methenyltetrahydrofolate <-> H(+) + 10-formyltetrahydrofolate(2-) | intracellular | 3.5.4.9, 6.3.4.3 | Mb3391c | -
10-Formyltetrahydrofolate:L-methionyl-tRNA N-formyltransferase | (6S)-5,6,7,8-tetrahydrofolate + N-formylmethionyl-tRNA(fMet) <-> 10-formyltetrahydrofolate(2-) + Met-tRNA(Met) | intracellular | 2.1.2.9 | Mb1441 | -
5,6,7,8-tetrahydrofolate:NAD+ oxidoreductase | 2 H(+) + 2 NADH(2-) + folate <-> (6S)-5,6,7,8-tetrahydrofolate + 2 NAD(+) | intracellular | 1.5.1.3 | Mb2785c | -
5,10-methylenetetrahydrofolate:NAD+ oxidoreductase | (6R)-5,10-methylenetetrahydrofolate + NAD(+) <-> NADH(2-) + (6R)-5,10-methenyltetrahydrofolate | intracellular | 1.5.1.15, 1.5.1.5 | Mb3391c | -
S-Aminomethyldihydrolipoylprotein:(6S)-tetrahydrofolate aminomethyltransferase (ammonia-forming) | H2O + (6R)-5,10-methenyltetrahydrofolate <-> H(+) + 5-Formyltetrahydrofolate | intracellular | 2.1.2.10 | Mb2234c | -
5,6,7,8-tetrahydrofolate:NADP+ oxidoreductase | 2 H(+) + 2 NADPH + folate <-> 2 NADP(+) + (6S)-5,6,7,8-tetrahydrofolate | intracellular | 1.5.1.3 | Mb2785c | -
5,10-Methylenetetrahydrofolate:D-alanine 2-hydroxymethyltransferase | D-alanine zwitterion + (6R)-5,10-methylenetetrahydrofolate + H2O <-> 2-methylserine zwitterion + (6S)-5,6,7,8-tetrahydrofolate | intracellular | 2.1.2.7 | Mb0071c or Mb1123 or Mb2234c | -

Subsystem: One carbon pool by folate